One subsystem of 2026092.4 (emmamglass/Gardnerella_Pangenome), a genome-scale metabolic model of Bifidobacteriaceae bacterium GH005: 12 reactions and 11 genes.
The model file names no subsystems; reactions are grouped by the subsystem or pathway that their identifiers have in BiGG, VMH, KEGG or MetaCyc, so a group may be only a fragment of its pathway.
Gene identifiers with a prefix, such as poc:NCTC13071_01717, appear to be sequence matches in KEGG and can belong to other species.

1. NAD diphosphatase, EC 3.6.1.22, 3.6.1.9
   H2O + NAD -> AMP + 2 H+ + Nicotinamide ribonucleotide  (cytosol)
   Genes: poc:NCTC13071_01717

2. Atp:Nicotinamide-Nucleotide Adenylyltransferase, Nucleus, EC 2.7.7.1, 2.7.7.18
   ATP + Nicotinamide ribonucleotide <-> NAD + PPi  (cytosol)
   Genes: mul:MUL_3692 or gva:HMPREF0424_1016

3. Nicotinamide ribonucleotide phosphohydrolase, EC 3.1.3.5
   H2O + Nicotinamide ribonucleotide <-> Phosphate + N-Ribosylnicotinamide  (cytosol)
   Genes: bana:BARAN1_0251

4. N-ribosylnicotinamide ribohydrolase, EC 3.2.2.-, 3.2.2.1
   N-Ribosylnicotinamide + H2O -> Nicotinamide + H+ + beta-D-Ribofuranose  (cytosol)
   Genes: gvg:HMPREF0421_21146

5. Nicotinamidase, EC 3.5.1.19, 3.5.1.4
   H2O + Nicotinamide <-> NH3 + Niacin  (cytosol)
   Genes: tep:TepRe1_1603

6. Nicotinate Phosphoribosyltransferase, EC 2.4.2.11
   PPi + Nicotinate ribonucleotide <-> Niacin + PRPP  (cytosol)
   Genes: aaxa:NCTC10138_01451 or gva:HMPREF0424_0330

7. Nicotinamide-D-ribonucleotide amidohydrolase, EC 3.5.1.42
   H2O + Nicotinamide ribonucleotide <-> NH3 + Nicotinate ribonucleotide  (cytosol)
   Genes: gva:HMPREF0424_1022

8. Atp:Nicotinamide-Nucleotide Adenylyltransferase, Nucleus, EC 2.7.7.1, 2.7.7.18
   Nicotinate ribonucleotide + ATP -> Deamido-NAD + PPi  (cytosol)
   Genes: mul:MUL_3692 or gva:HMPREF0424_1016

9. Deamino-NAD+ nucleotidohydrolase, EC 3.6.1.22, 3.6.1.9
   H2O + Deamido-NAD <-> AMP + 2 H+ + Nicotinate ribonucleotide  (cytosol)
   Genes: poc:NCTC13071_01717

10. Nicotinate D-ribonucleotide phosphohydrolase, EC 3.1.3.5
   H2O + Nicotinate ribonucleotide -> Nicotinate D-ribonucleoside + Phosphate  (cytosol)
   Genes: bana:BARAN1_0251

11. Nad(+) Synthase (Glutamine-Hydrolysing), EC 6.3.5.1
   H2O + ATP + L-Glutamine + Deamido-NAD -> NAD + PPi + AMP + L-Glutamate + 2 H+  (cytosol)
   Genes: gva:HMPREF0424_0887

12. Rxnbwi-19.X, EC 2.7.1.23
   ATP + NAD <-> NADP + ADP + H+  (cytosol)
   Genes: gva:HMPREF0424_0680

Subsystem: Nicotinate and nicotinamide metabolism